Valine, leucine and isoleucine degradation in Lacticaseibacillus rhamnosus
Subsystem of Lactobacillus rhamnosus strain Lrh29 (Tjmoutinho/Lactobacillus), a genome-scale metabolic model of Lacticaseibacillus rhamnosus. It holds 13 reactions and 10 genes.
The model file names no subsystems; reactions are grouped by the subsystem or pathway that their identifiers have in BiGG, VMH, KEGG or MetaCyc, so a group may be only a fragment of its pathway.

1. 2-methylpropanoyl-CoA:enzyme N6-(dihydrolipoyl)lysine S-(2-methylpropanoyl)transferase (rxn01925_c), EC 2.3.1.168
   Dihydrolipoamide + Isobutyryl-CoA <-> CoA + S-(2-Methylpropionyl)-dihydrolipoamide  (cytosol)
   Genes: 47715_._141_._peg_._1449 or 47715_._141_._peg_._2000 or 47715_._141_._peg_._2001

2. rxn07431 (rxn07431_c), EC 1.2.4.4
   Lipoamide + 2-Methyl-1-hydroxypropyl-TPP <-> TPP + S-(2-Methylpropionyl)-dihydrolipoamide  (cytosol)
   Genes: (47715_._141_._peg_._1120 or 47715_._141_._peg_._2002) and (47715_._141_._peg_._1121 or 47715_._141_._peg_._509)

3. rxn07434 (rxn07434_c), EC 1.2.4.4
   TPP + H+ + 3MOP -> CO2 + 2-Methyl-1-hydroxybutyl-TPP  (cytosol)
   Genes: (47715_._141_._peg_._1120 or 47715_._141_._peg_._2002) and (47715_._141_._peg_._1121 or 47715_._141_._peg_._509)

4. rxn07435 (rxn07435_c), EC 1.2.4.4
   Lipoamide + 2-Methyl-1-hydroxybutyl-TPP <-> TPP + S-(2-Methylbutanoyl)-dihydrolipoamide-E  (cytosol)
   Genes: (47715_._141_._peg_._1120 or 47715_._141_._peg_._2002) and (47715_._141_._peg_._1121 or 47715_._141_._peg_._509)

5. rxn07433 (rxn07433_c), EC 1.2.4.4
   Lipoamide + 3-Methyl-1-hydroxybutyl-TPP <-> TPP + S-(3-Methylbutanoyl)-dihydrolipoamide-E  (cytosol)
   Genes: (47715_._141_._peg_._1120 or 47715_._141_._peg_._2002) and (47715_._141_._peg_._1121 or 47715_._141_._peg_._509)

6. rxn07430 (rxn07430_c), EC 1.2.4.4
   TPP + H+ + 3-Methyl-2-oxobutanoate -> CO2 + 2-Methyl-1-hydroxypropyl-TPP  (cytosol)
   Genes: (47715_._141_._peg_._1120 or 47715_._141_._peg_._2002) and (47715_._141_._peg_._1121 or 47715_._141_._peg_._509)

7. rxn07432 (rxn07432_c), EC 1.2.4.4
   TPP + H+ + 4MOP -> CO2 + 3-Methyl-1-hydroxybutyl-TPP  (cytosol)
   Genes: (47715_._141_._peg_._1120 or 47715_._141_._peg_._2002) and (47715_._141_._peg_._1121 or 47715_._141_._peg_._509)

8. 3-methylbutanoyl-CoA:enzyme N6-(dihydrolipoyl)lysine S-(3-methylbutanoyl)transferase (rxn06586_c), EC 2.3.1.168
   Dihydrolipoamide + Isovaleryl-CoA <-> CoA + S-(3-Methylbutanoyl)-dihydrolipoamide-E  (cytosol)
   Genes: 47715_._141_._peg_._1449 or 47715_._141_._peg_._2000 or 47715_._141_._peg_._2001

9. (S)-2-methylbutanoyl-CoA:enzyme N6-(dihydrolipoyl)lysine S-(2-methylbutanoyl)transferase (rxn06335_c), EC 2.3.1.168
   Dihydrolipoamide + 2-Methylbutyryl-CoA <-> CoA + S-(2-Methylbutanoyl)-dihydrolipoamide-E  (cytosol)
   Genes: 47715_._141_._peg_._1449 or 47715_._141_._peg_._2000 or 47715_._141_._peg_._2001

10. L-Isoleucine:2-oxoglutarate aminotransferase (rxn01575_c), EC 2.6.1.42
   2-Oxoglutarate + L-Isoleucine <-> L-Glutamate + 3MOP  (cytosol)
   Genes: 47715_._141_._peg_._2004

11. L-Valine:2-oxoglutarate aminotransferase (rxn00903_c), EC 2.6.1.42, 2.6.1.6
   2-Oxoglutarate + L-Valine <-> L-Glutamate + 3-Methyl-2-oxobutanoate  (cytosol)
   Genes: 47715_._141_._peg_._2004

12. L-Leucine:2-oxoglutarate aminotransferase (rxn00806_c), EC 2.6.1.42, 2.6.1.6, 2.6.1.67
   2-Oxoglutarate + L-Leucine <-> L-Glutamate + 4MOP  (cytosol)
   Genes: 47715_._141_._peg_._2004

13. acetyl-CoA:propanoyl-CoA 2-C-acetyltransferase (rxn00676_c), EC 2.3.1.16, 2.3.1.9
   Acetyl-CoA + Propionyl-CoA <-> CoA + 2-Methylacetoacetyl-CoA  (cytosol)
   Genes: 47715_._141_._peg_._1648 or 47715_._141_._peg_._801